AGORA2 Streptococcus pneumoniae GA49138: NAD metabolism
Organism: Streptococcus pneumoniae GA49138
11 reactions and 9 genes.

- ATP + NAD+ → ADP + H+ + NADP+ in the cytosol. NAD Kinase (EC 2.7.1.23), encoded by SPAR110_RS08105. Rhea 18632; KEGG R00104; MetaNetX MNXR101882.
- dTTP + NAD+ → dTDP + H+ + NADP+ in the cytosol. NAD kinase (dTTP) (EC 2.7.1.23), encoded by SPAR110_RS08105. MetaNetX MNXR94325.
- 2 H+ + 5-Phospho-alpha-D-ribose 1-diphosphate + quinolinate(2-) → CO2 + Nicotinate D-ribonucleotide + Diphosphate in the cytosol. Nicotinate-Nucleotide Diphosphorylase (Carboxylating) (EC 2.4.2.19), encoded by 760851.3.1954.peg. Rhea 12736; KEGG R03348; MetaNetX MNXR101980.
- ATP + H+ + Nicotinate D-ribonucleotide → Deamino-NAD+ + Diphosphate in the cytosol. Nicotinate-Nucleotide Adenylyltransferase (EC 2.7.7.1, 2.7.7.18), encoded by 760851.3.1670_4.peg. Rhea 22863; KEGG R03005; MetaNetX MNXR101978.
- ATP + Deamino-NAD+ + Ammonium → AMP + H+ + NAD+ + Diphosphate in the cytosol. NAD synthase (nh3) (EC 6.3.1.5, 6.3.5.1), encoded by 760851.3.1335.peg. Rhea 21191; KEGG R00189; MetaNetX MNXR101897.
- 5,6-Dimethylbenzimidazole + Nicotinate D-ribonucleotide → N1-(5-Phospho-alpha-D-ribosyl)-5,6-dimethylbenzimidazole + H+ + Nicotinate in the cytosol. Nicotinate-nucleotide dimethylbenzimidazole phosphoribosyltransferase (EC 2.4.2.21), no gene assigned. MetaNetX MNXR3837.
- H+ + Nicotinate + 5-Phospho-alpha-D-ribose 1-diphosphate → Nicotinate D-ribonucleotide + Diphosphate in the cytosol. NAPRTase (EC 2.4.2.11), encoded by SPAR110_RS09630. MetaNetX MNXR101910.
- H+ + Nicotinate + alpha-D-Ribose 1-phosphate ⇌ Nicotinate D-ribonucleoside + phosphate in the cytosol. nucleotide phosphatase (EC 2.4.2.1), encoded by SPAR110_RS07005 or SPAR110_RS06985. MetaNetX MNXR3856.
- Hydrogen peroxide + H+ + NADH → 2 H2O + NAD+ in the cytosol. NADH peroxidase, encoded by SPAR110_RS09845.
- phosphate + N-Ribosylnicotinamide ⇌ H+ + Nicotinamide + alpha-D-Ribose 1-phosphate in the cytosol. Purine-Nucleoside Phosphorylase (EC 2.4.2.-, 2.4.2.1), encoded by (SPAR110_RS07005 or SPAR110_RS06985) or SPAR110_RS06985. KEGG R02294; MetaNetX MNXR103048.
- H2O + Nicotinamide → Nicotinate + Ammonium in the cytosol. nicotinamidase (EC 3.5.1.19), encoded by SPAR110_RS10400. MetaNetX MNXR83458.